Fatty acid biosynthesis in Mycobacterium tuberculosis H37Rv
Subsystem of KBase model GCF_000195955.2, a genome-scale metabolic model of Mycobacterium tuberculosis H37Rv. It holds 29 reactions and 43 genes.
The model file names no subsystems; reactions are grouped by the subsystem or pathway that their identifiers have in BiGG, VMH, KEGG or MetaCyc, so a group may be only a fragment of its pathway.

- ATP + H2CO3 + Holo-[carboxylase] <=> ADP + Phosphate + H+ + Carboxybiotin-carboxyl-carrier protein in the cytosol. biotin-carboxyl-carrier-protein:carbon-dioxide ligase (ADP-forming) (EC 6.3.4.14), encoded by accA3. KEGG R04385.
- NADH + 2 H+ + (2E)-Dodecenoyl-[acp] => NAD + Dodecanoyl-ACP in the cytosol. Dodecanoyl-[acyl-carrier protein]:malonyl-CoA C-acyltransferase(decarboxylating, oxoacyl- and enoyl-reducing) (EC 1.3.1.9, 2.3.1.86), encoded by inhA. KEGG R04724.
- Dodecanoyl-ACP + Malonyl-acyl-carrierprotein- => CO2 + 3-oxotetradecanoyl-acp + ACP in the cytosol. dodecanoyl-[acyl-carrier-protein]:malonyl-[acyl-carrier-protein] C-acyltransferase (decarboxylating) (EC 2.3.1.179, 2.3.1.180, 2.3.1.41), encoded by kasB and kasA and fabH. KEGG R04726.
- NADP + HMA <=> NADPH + 3-oxotetradecanoyl-acp in the cytosol. (3R)-3-Hydroxytetradecanoyl-[acyl-carrier-protein]:NADP+ oxidoreductase (EC 1.1.1.100, 2.3.1.85, 2.3.1.86), encoded by fabG2 and fabG1 and Rv0769 and fabG4 and Rv2766c and Rv1050 and Rv0687. KEGG R04566.
- CoA + H+ + hexadecanoyl-acp <=> Palmitoyl-CoA + ACP in the cytosol. [Acyl-carrier-protein] acetyltransferase, encoded by pks7 and mbtC and fabD and pks8.
- H+ + Malonyl-CoA + ACP <=> CoA + Malonyl-acyl-carrierprotein- in the cytosol. Malonyl-CoA:[acyl-carrier-protein] S-malonyltransferase (EC 2.3.1.39, 2.3.1.85, 2.3.1.86), encoded by pks7 and mbtC and fabD and pks8. KEGG R01626.
- Butyryl-ACP + Malonyl-acyl-carrierprotein- => CO2 + 3-Oxohexanoyl-[acp] + ACP in the cytosol. butyryl-[acyl-carrier protein]:malonyl-[acyl-carrier-protein] C-acyltransferase (decarboxylating) (EC 2.3.1.179, 2.3.1.180, 2.3.1.41), encoded by kasB and kasA and fabH. KEGG R04952.
- NADP + D-3-Hydroxyhexanoyl-[acp] <=> NADPH + 3-Oxohexanoyl-[acp] in the cytosol. (3R)-3-Hydroxyhexanoyl-[acyl-carrier-protein]:NADP+ oxidoreductase (EC 1.1.1.100, 2.3.1.85, 2.3.1.86), encoded by fabG2 and fabG1 and Rv0769 and fabG4 and Rv2766c and Rv1050 and Rv0687. KEGG R04953.
- Acetyl-CoA + ACP <=> CoA + Acetyl-ACP in the cytosol. acetyl-CoA:[acyl-carrier-protein] S-acetyltransferase (EC 2.3.1.179, 2.3.1.180, 2.3.1.38), encoded by kasB and kasA and fabH. KEGG R01624.
- Malonyl-acyl-carrierprotein- + Acetyl-ACP => CO2 + Acetoacetyl-ACP + ACP in the cytosol. Acyl-[acyl-carrier-protein]:malonyl-[acyl-carrier-protein] C-acyltransferase (decarboxylating) (EC 2.3.1.179, 2.3.1.180, 2.3.1.41), encoded by kasB and kasA and fabH. KEGG R04355.
- NADP + (R)-3-Hydroxybutanoyl-[acyl-carrier protein] <=> NADPH + Acetoacetyl-ACP in the cytosol. (3R)-3-Hydroxybutanoyl-[acyl-carrier protein]:NADP+ oxidoreductase (EC 1.1.1.100, 2.3.1.85, 2.3.1.86), encoded by fabG2 and fabG1 and Rv0769 and fabG4 and Rv2766c and Rv1050 and Rv0687. KEGG R04533.
- H+ + Hexanoyl-ACP + Malonyl-acyl-carrierprotein- => CO2 + 3-oxooctanoyl-acp + ACP in the cytosol. hexanoyl-[acyl-carrier protein]:malonyl-[acyl-carrier-protein] C-acyltransferase (decarboxylating) (EC 2.3.1.179, 2.3.1.180, 2.3.1.41), encoded by kasB and kasA and fabH. KEGG R04957.
- NADP + (R)-3-Hydroxyoctanoyl-[acyl-carrier protein] <=> NADPH + H+ + 3-oxooctanoyl-acp in the cytosol. (3R)-3-Hydroxyoctanoyl-[acyl-carrier-protein]:NADP+ oxidoreductase (EC 1.1.1.100, 2.3.1.85, 2.3.1.86), encoded by fabG2 and fabG1 and Rv0769 and Rv0687 and fabG4 and Rv2766c and Rv1050. KEGG R04536.
- Decanoyl-ACP + Malonyl-acyl-carrierprotein- => CO2 + 3-oxododecanoyl-acp + ACP in the cytosol. Decanoyl-[acyl-carrier protein]:malonyl-[acyl-carrier-protein] C-acyltransferase (decarboxylating) (EC 2.3.1.179, 2.3.1.180, 2.3.1.41), encoded by kasB and kasA and fabH. KEGG R04963.
- NADP + D-3-Hydroxydodecanoyl-[acp] <=> NADPH + 3-oxododecanoyl-acp in the cytosol. (3R)-3-Hydroxydodecanoyl-[acyl-carrier-protein]:NADP+ oxidoreductase (EC 1.1.1.100, 2.3.1.85, 2.3.1.86), encoded by fabG2 and fabG1 and Rv0769 and fabG4 and Rv2766c and Rv1050 and Rv0687. KEGG R04964.
- Myristoyl-ACP + Malonyl-acyl-carrierprotein- => CO2 + 3-oxohexadecanoyl-acp + ACP in the cytosol. Tetradecanoyl-[acyl-carrier protein]:malonyl-[acyl-carrier-protein] C-acyltransferase (decarboxylating) (EC 2.3.1.179, 2.3.1.180, 2.3.1.41), encoded by kasB and kasA and fabH. KEGG R04968.
- NADP + R-3-hydroxypalmitoyl-acyl-carrierprotein- <=> NADPH + 3-oxohexadecanoyl-acp in the cytosol. (3R)-3-Hydroxypalmitoyl-[acyl-carrier-protein]:NADP+ oxidoreductase (EC 1.1.1.100, 2.3.1.85, 2.3.1.86), encoded by fabG2 and fabG1 and Rv0769 and fabG4 and Rv2766c and Rv1050 and Rv0687. KEGG R04543.
- Octanoyl-ACP + Malonyl-acyl-carrierprotein- => CO2 + 3-oxodecanoyl-acp + ACP in the cytosol. Octanoyl-[acyl-carrier protein]:malonyl-[acyl-carrier-protein] C-acyltransferase (decarboxylating) (EC 2.3.1.179, 2.3.1.180, 2.3.1.41), encoded by kasB and kasA and fabH. KEGG R04960.
- NADP + (R)-3-Hydroxydecanoyl-[acyl-carrier protein] <=> NADPH + H+ + 3-oxodecanoyl-acp in the cytosol. (3R)-3-Hydroxydecanoyl-[acyl-carrier-protein]:NADP+ oxidoreductase (EC 1.1.1.100, 2.3.1.85, 2.3.1.86), encoded by fabG2 and fabG1 and Rv0769 and fabG4 and Rv2766c and Rv1050 and Rv0687. KEGG R04534.
- NADH + 2 H+ + (2E)-Decenoyl-[acp] => NAD + Decanoyl-ACP in the cytosol. Decanoyl-[acyl-carrier protein]:malonyl-CoA C-acyltransferase(decarboxylating, oxoacyl- and enoyl-reducing) (EC 1.3.1.9, 2.3.1.86), encoded by inhA. KEGG R04961.
- NADH + 2 H+ + But-2-enoyl-[acyl-carrier protein] => NAD + Butyryl-ACP in the cytosol. Butyryl-[acyl-carrier protein]:malonyl-CoA C-acyltransferase(decarboxylating, oxoacyl- and enoyl-reducing) (EC 1.3.1.9, 2.3.1.86), encoded by inhA. KEGG R04429.
- NADH + H+ + (2E)-Octadecenoyl-[acp] <=> NAD + Stearoyl-[acyl-carrier protein] in the cytosol. rxn07579 (EC 1.3.1.-, 1.3.1.9), encoded by inhA. KEGG R07765.
- ATP + CoA + hexadecenoate => PPi + AMP + Hexadecenoyl-CoA in the cytosol. fatty-acid--CoA ligase (hexadecenoate), peroxisomal, encoded by fadD10 and fadD4 and fadD15 and fadD17 and fadD2 and fadD5 and fadD24 and fadD8 and fadD18 and fadD29 and fadD1 and fadD25 and fadD26 and fadD35 and fadD9 and fadD30 and fadD19 and fadD23 and fadD3 and fadD28 and fadD13 and fadD12 and pks16 and fadD11 and fadD31 and fadD36.
- NADH + H+ + (2E)-Octenoyl-[acp] => NAD + Octanoyl-ACP in the cytosol. Octanoyl-[acyl-carrier protein]:malonyl-CoA C-acyltransferase(decarboxylating, oxoacyl- and enoyl-reducing) (EC 1.3.1.9, 2.3.1.86), encoded by inhA. KEGG R04958.
- ATP + CoA + Palmitate => PPi + AMP + H+ + Palmitoyl-CoA in the cytosol. Palmitate:CoA ligase (AMP-forming) (EC 6.2.1.3), encoded by fadD10 and fadD4 and fadD15 and fadD17 and fadD2 and fadD5 and fadD24 and fadD8 and fadD18 and fadD29 and fadD1 and fadD25 and fadD26 and fadD35 and fadD9 and fadD30 and fadD19 and fadD23 and fadD3 and fadD28 and fadD13 and fadD12 and pks16 and fadD11 and fadD31 and fadD36. KEGG R01280.
- ATP + Acetyl-CoA + H2CO3 <=> ADP + Phosphate + H+ + Malonyl-CoA in the cytosol. Acetyl-CoA:carbon-dioxide ligase (ADP-forming) (EC 6.4.1.2), encoded by TB7.3. KEGG R00742.
- NADH + H+ + (2E)-Hexadecenoyl-[acp] => NAD + hexadecanoyl-acp in the cytosol. Hexadecanoyl-[acyl-carrier protein]:malonyl-CoA C-acyltransferase(decarboxylating, oxoacyl- and enoyl-reducing) (EC 1.3.1.9, 2.3.1.86), encoded by inhA. KEGG R04969.
- NADH + 2 H+ + (2E)-Tetradecenoyl-[acp] => NAD + Myristoyl-ACP in the cytosol. Tetradecanoyl-[acyl-carrier protein]:malonyl-CoA C-acyltransferase(decarboxylating, oxoacyl- and enoyl-reducing) (EC 1.3.1.9, 2.3.1.86), encoded by inhA. KEGG R04966.
- NADH + H+ + (2E)-Hexenoyl-[acp] => NAD + Hexanoyl-ACP in the cytosol. Hexanoyl-[acyl-carrier protein]:malonyl-CoA C-acyltransferase(decarboxylating, oxoacyl- and enoyl-reducing) (EC 1.3.1.9, 2.3.1.86), encoded by inhA. KEGG R04955.